A KEGG organism pathway
Organism: Hydrogenophaga sp. YM1 (Prokaryotes > Bacteria > Betaproteobacteria > Hydrogenophaga) (part 1 of 3)
Projected from a reference pathway through KEGG orthologs, so not all of it need apply to this organism.

Reaction sequence 1:
(1) D-Fructose 6-phosphate + D-Glyceraldehyde 3-phosphate <=> D-Erythrose 4-phosphate + D-Xylulose 5-phosphate (R01067, EC 2.2.1.1). Catalysed by transketolase: tkt (JNX00_22095).
(2) D-Erythrose 4-phosphate + D-Fructose 6-phosphate <=> Sedoheptulose 7-phosphate + D-Glyceraldehyde 3-phosphate. Sedoheptulose 7-phosphate + D-Glyceraldehyde 3-phosphate <=> D-Erythrose 4-phosphate + D-Fructose 6-phosphate (R08575, EC 2.2.1.2). Catalysed by transaldolase: tal (JNX00_04650).
(3) Sedoheptulose 7-phosphate + D-Glyceraldehyde 3-phosphate <=> D-Ribose 5-phosphate + D-Xylulose 5-phosphate (R01641, EC 2.2.1.1). Catalysed by transketolase: tkt.
(4) D-Xylulose 5-phosphate <=> D-Ribulose 5-phosphate. D-Ribulose 5-phosphate <=> D-Xylulose 5-phosphate (R01529, EC 5.1.3.1). Catalysed by ribulose-phosphate 3-epimerase: rpe (JNX00_01860).
(5) D-Ribulose 5-phosphate <=> D-Ribose 5-phosphate. D-Ribose 5-phosphate <=> D-Ribulose 5-phosphate (R01056, EC 5.3.1.6). Catalysed by ribose 5-phosphate isomerase A: rpiA (JNX00_09380).

Reaction sequence 2:
(1) 3,4-Dihydroxyphenylacetate <=> 2-Hydroxy-5-carboxymethylmuconate semialdehyde. 3,4-Dihydroxyphenylacetate + Oxygen <=> 2-Hydroxy-5-carboxymethylmuconate semialdehyde (R03303, EC 1.13.11.15). Catalysed by 3,4-dihydroxyphenylacetate 2,3-dioxygenase: hpaD (JNX00_01570), hpaD (JNX00_07020).
(2) 2-Hydroxy-5-carboxymethylmuconate semialdehyde <=> 5-Carboxymethyl-2-hydroxymuconate. 2-Hydroxy-5-carboxymethylmuconate semialdehyde + NAD+ + H2O <=> 5-Carboxymethyl-2-hydroxymuconate + NADH + H+ (R04418, EC 1.1.1.312, 1.2.1.60). Catalysed by 5-carboxymethyl-2-hydroxymuconic-semialdehyde dehydrogenase: hpaE (JNX00_01565); 2-hydroxy-4-carboxymuconate semialdehyde hemiacetal dehydrogenase: JNX00_11390.
(3) 5-Carboxymethyl-2-hydroxymuconate <=> 5-Carboxy-2-oxohept-3-enedioate (R04379, EC 5.3.3.10). Catalysed by 5-carboxymethyl-2-hydroxymuconate isomerase: JNX00_01575.
(4) 5-Carboxy-2-oxohept-3-enedioate <=> 2-Hydroxyhepta-2,4-dienedioate. 5-Carboxy-2-oxohept-3-enedioate <=> 2-Hydroxyhepta-2,4-dienedioate + CO2 (R04380, EC 4.1.1.68). Catalysed by 5-oxopent-3-ene-1,2,5-tricarboxylate decarboxylase / 2-hydroxyhepta-2,4-diene-1,7-dioate isomerase: JNX00_01560.
(5) 2-Hydroxyhepta-2,4-dienedioate <=> 2-Oxohept-3-enedioate. 2-Oxohept-3-enedioate <=> 2-Hydroxyhepta-2,4-dienedioate (R04134, EC 5.3.3.-). Catalysed by 5-oxopent-3-ene-1,2,5-tricarboxylate decarboxylase / 2-hydroxyhepta-2,4-diene-1,7-dioate isomerase: JNX00_01560.

Reaction sequence 3:
(1) beta-D-Glucose 6-phosphate <=> D-Glucono-1,5-lactone 6-phosphate. beta-D-Glucose 6-phosphate + NADP+ <=> D-Glucono-1,5-lactone 6-phosphate + NADPH + H+ (R02736, EC 1.1.1.363, 1.1.1.49). Catalysed by glucose-6-phosphate 1-dehydrogenase: zwf (JNX00_07370).
(2) D-Glucono-1,5-lactone 6-phosphate <=> 6-Phospho-D-gluconate. D-Glucono-1,5-lactone 6-phosphate + H2O <=> 6-Phospho-D-gluconate (R02035, EC 3.1.1.31). Catalysed by 6-phosphogluconolactonase: pgl (JNX00_07365).
(3) 6-Phospho-D-gluconate <=> 2-Dehydro-3-deoxy-6-phospho-D-gluconate. 6-Phospho-D-gluconate <=> 2-Dehydro-3-deoxy-6-phospho-D-gluconate + H2O (R02036, EC 4.2.1.12). Catalysed by phosphogluconate dehydratase: JNX00_07360.
(4) 2-Dehydro-3-deoxy-6-phospho-D-gluconate <=> D-Glyceraldehyde 3-phosphate + Pyruvate (R05605, EC 4.1.2.14). Catalysed by 2-dehydro-3-deoxyphosphogluconate aldolase / (4S)-4-hydroxy-2-oxoglutarate aldolase: eda (JNX00_07355).

Reaction sequence 4:
(1) Nitrate <=> Nitrite. Nitrite + Acceptor + H2O <=> Nitrate + Reduced acceptor (R00798, EC 1.7.99.-). Catalysed by nitrate reductase / nitrite oxidoreductase, alpha subunit: JNX00_06550; nitrate reductase / nitrite oxidoreductase, beta subunit: narH (JNX00_06560); assimilatory nitrate reductase catalytic subunit: JNX00_15245; nitrate reductase gamma subunit: narI (JNX00_06570).
(2) Nitrite <=> Ammonia. Ammonia + 3 NAD+ + 2 H2O <=> Nitrite + 3 NADH + 3 H+ (R00787, EC 1.7.1.4). Catalysed by nitrite reductase [NAD(P)H] small subunit: nirD (JNX00_15240); nitrite reductase [NAD(P)H] large subunit: JNX00_15235. Alternatively: Ammonia + 3 NADP+ + 2 H2O <=> Nitrite + 3 NADPH + 3 H+ (R00789, EC 1.7.1.4). Catalysed by nitrite reductase [NAD(P)H] small subunit: nirD; nitrite reductase [NAD(P)H] large subunit: JNX00_15235.

Reaction sequence 5:
(1) Terephthalate <=> (3S,4R)-3,4-Dihydroxycyclohexa-1,5-diene-1,4-dicarboxylate. Terephthalate + Oxygen + NADH + H+ <=> (3S,4R)-3,4-Dihydroxycyclohexa-1,5-diene-1,4-dicarboxylate + NAD+ (R05148, EC 1.14.12.15). Catalysed by terephthalate 1,2-dioxygenase oxygenase component alpha subunit: JNX00_14780; terephthalate 1,2-dioxygenase oxygenase component beta subunit: JNX00_14775; terephthalate 1,2-dioxygenase reductase component: JNX00_14765.
(2) (3S,4R)-3,4-Dihydroxycyclohexa-1,5-diene-1,4-dicarboxylate <=> 3,4-Dihydroxybenzoate. (3S,4R)-3,4-Dihydroxycyclohexa-1,5-diene-1,4-dicarboxylate + NAD+ <=> 3,4-Dihydroxybenzoate + CO2 + NADH + H+ (R01633, EC 1.3.1.53). Catalysed by 1,2-dihydroxy-3,5-cyclohexadiene-1,4-dicarboxylate dehydrogenase: JNX00_14770.

Reaction sequence 6:
(1) Phosphoenolpyruvate + CO2 <=> Oxaloacetate. Orthophosphate + Oxaloacetate <=> H2O + Phosphoenolpyruvate + CO2 (R00345, EC 4.1.1.31). Catalysed by phosphoenolpyruvate carboxylase: JNX00_05605.
(2) Oxaloacetate <=> (S)-Malate. (S)-Malate + NAD+ <=> Oxaloacetate + NADH + H+ (R00342, EC 1.1.1.37). Catalysed by malate dehydrogenase: JNX00_15760.

Reaction sequence 7:
(1) Salicylate <=> 2,5-Dihydroxybenzoate. Salicylate + NADH + Oxygen + H+ <=> 2,5-Dihydroxybenzoate + NAD+ + H2O (R07709, EC 1.14.13.172). Catalysed by naphthalene 1,2-dioxygenase ferredoxin component: JNX00_11260, JNX00_12205, JNX00_19095; naphthalene 1,2-dioxygenase ferredoxin reductase component: JNX00_12180; salicylate 5-hydroxylase large subunit: JNX00_12195, JNX00_19115; salicylate 5-hydroxylase small subunit: JNX00_12200, JNX00_19110. Alternatively: Salicylate + NADPH + Oxygen + H+ <=> 2,5-Dihydroxybenzoate + NADP+ + H2O (R07710, EC 1.14.13.172). Catalysed by naphthalene 1,2-dioxygenase ferredoxin component: JNX00_11260, JNX00_12205, JNX00_19095; naphthalene 1,2-dioxygenase ferredoxin reductase component: JNX00_12180; salicylate 5-hydroxylase large subunit: JNX00_12195, JNX00_19115; salicylate 5-hydroxylase small subunit: JNX00_12200, JNX00_19110.

Reaction sequence 8 (genes listed for only part of it):
(1) CO2 + D-Ribulose 1,5-bisphosphate <=> 3-Phospho-D-glycerate. Reaction R00024. No gene is listed for this step.
(2) 3-Phospho-D-glycerate <=> 3-Phospho-D-glyceroyl phosphate. ATP + 3-Phospho-D-glycerate <=> ADP + 3-Phospho-D-glyceroyl phosphate (R01512, EC 2.7.2.3). Catalysed by phosphoglycerate kinase: JNX00_21670.
(3) 3-Phospho-D-glyceroyl phosphate <=> D-Glyceraldehyde 3-phosphate. D-Glyceraldehyde 3-phosphate + Orthophosphate + NAD+ <=> 3-Phospho-D-glyceroyl phosphate + NADH + H+ (R01061, EC 1.2.1.12). Catalysed by glyceraldehyde 3-phosphate dehydrogenase (phosphorylating): gap (JNX00_22090).
(4) D-Glyceraldehyde 3-phosphate <=> Glycerone phosphate (R01015, EC 5.3.1.1). Catalysed by triosephosphate isomerase (TIM): JNX00_15180.
(5) D-Glyceraldehyde 3-phosphate + Glycerone phosphate <=> D-Fructose 1,6-bisphosphate. D-Fructose 1,6-bisphosphate <=> Glycerone phosphate + D-Glyceraldehyde 3-phosphate (R01068, EC 4.1.2.13). Catalysed by fructose-bisphosphate aldolase, class II: JNX00_19210.
(6) D-Fructose 1,6-bisphosphate <=> D-Fructose 6-phosphate. D-Fructose 1,6-bisphosphate + H2O <=> D-Fructose 6-phosphate + Orthophosphate (R00762, EC 3.1.3.11). Catalysed by fructose-1,6-bisphosphatase I: JNX00_06105.
(7) D-Fructose 6-phosphate + D-Glyceraldehyde 3-phosphate <=> D-Erythrose 4-phosphate + D-Xylulose 5-phosphate. Reaction R01067 (tkt), as in step 1 of reaction sequence 1.
(8) D-Erythrose 4-phosphate + Glycerone phosphate <=> Sedoheptulose 1,7-bisphosphate. Sedoheptulose 1,7-bisphosphate <=> Glycerone phosphate + D-Erythrose 4-phosphate (R01829, EC 4.1.2.13). Catalysed by fructose-bisphosphate aldolase, class II: JNX00_19210.
(9) From the product of step 7: D-Erythrose 4-phosphate + D-Fructose 6-phosphate <=> Sedoheptulose 7-phosphate + D-Glyceraldehyde 3-phosphate. Reaction R08575 (tal), as in step 2 of reaction sequence 1.
(10) From the product of step 8: Sedoheptulose 1,7-bisphosphate <=> Sedoheptulose 7-phosphate. Reaction R01845. No gene is listed for this step.
(11) Sedoheptulose 7-phosphate + D-Glyceraldehyde 3-phosphate <=> D-Ribose 5-phosphate + D-Xylulose 5-phosphate. Reaction R01641 (tkt), as in step 3 of reaction sequence 1.
(12) D-Ribose 5-phosphate <=> D-Ribulose 5-phosphate. Reaction R01056 (rpiA), as in step 5 of reaction sequence 1.
(13) From the product of step 11: D-Xylulose 5-phosphate <=> D-Ribulose 5-phosphate. Reaction R01529 (rpe), as in step 4 of reaction sequence 1.
(14) D-Ribulose 5-phosphate <=> D-Ribulose 1,5-bisphosphate. Reaction R01523. No gene is listed for this step.

Reaction sequence 9 (genes listed for only part of it):
(1) Acetyl-CoA <=> Pyruvate. Reaction R01196. No gene is listed for this step.
(2) Pyruvate <=> Phosphoenolpyruvate. ATP + Pyruvate + H2O <=> AMP + Phosphoenolpyruvate + Orthophosphate (R00199, EC 2.7.9.2). Catalysed by pyruvate, water dikinase: ppsA (JNX00_10110).
(3) Phosphoenolpyruvate <=> Oxaloacetate. Reaction R00345 (JNX00_05605), as in step 1 of reaction sequence 6.
(4) Oxaloacetate <=> (S)-Malate. Reaction R00342 (JNX00_15760), as in step 2 of reaction sequence 6.
(5) (S)-Malate <=> Fumarate. (S)-Malate <=> Fumarate + H2O (R01082, EC 4.2.1.2). Catalysed by fumarate hydratase, class I: JNX00_12710; fumarate hydratase, class II: JNX00_09150.
(6) Fumarate <=> Succinate. Quinone + Succinate <=> Hydroquinone + Fumarate (R02164, EC 1.3.5.1). Catalysed by succinate dehydrogenase flavoprotein subunit: JNX00_15780; succinate dehydrogenase iron-sulfur subunit: JNX00_15785; succinate dehydrogenase cytochrome b subunit: sdhC (JNX00_15770); succinate dehydrogenase membrane anchor subunit: sdhD (JNX00_15775).
(7) Succinate <=> Succinyl-CoA. ATP + Succinate + CoA <=> ADP + Orthophosphate + Succinyl-CoA (R00405, EC 6.2.1.5). Catalysed by succinyl-CoA synthetase alpha subunit: sucD (JNX00_22005); succinyl-CoA synthetase beta subunit: sucC (JNX00_22010).
(8) Succinyl-CoA <=> Succinate semialdehyde. Reaction R09280. No gene is listed for this step.
(9) Succinate semialdehyde <=> 4-Hydroxybutanoic acid. Reaction R09281. No gene is listed for this step.
(10) 4-Hydroxybutanoic acid <=> 4-Hydroxybutyryl-CoA. Reaction R09279. No gene is listed for this step.
(11) 4-Hydroxybutyryl-CoA <=> Crotonoyl-CoA. 4-Hydroxybutyryl-CoA <=> Crotonoyl-CoA + H2O (R10782, EC 4.2.1.120). Catalysed by 4-hydroxybutyryl-CoA dehydratase / vinylacetyl-CoA-Delta-isomerase: JNX00_13705.
(12) Crotonoyl-CoA <=> (S)-3-Hydroxybutanoyl-CoA. (S)-3-Hydroxybutanoyl-CoA <=> Crotonoyl-CoA + H2O (R03026, EC 4.2.1.17). Catalysed by enoyl-CoA hydratase: JNX00_17030, JNX00_17780; 3-hydroxyacyl-CoA dehydrogenase / enoyl-CoA hydratase / 3-hydroxybutyryl-CoA epimerase: JNX00_13425.
(13) (S)-3-Hydroxybutanoyl-CoA <=> Acetoacetyl-CoA. (S)-3-Hydroxybutanoyl-CoA + NAD+ <=> Acetoacetyl-CoA + NADH + H+ (R01975, EC 1.1.1.35). Catalysed by 3-hydroxyacyl-CoA dehydrogenase / enoyl-CoA hydratase / 3-hydroxybutyryl-CoA epimerase: JNX00_13425; 3-hydroxyacyl-CoA dehydrogenase: JNX00_12570, JNX00_17955.
(14) Acetoacetyl-CoA <=> Acetyl-CoA. 2 Acetyl-CoA <=> CoA + Acetoacetyl-CoA (R00238, EC 2.3.1.16, 2.3.1.9). Catalysed by acetyl-CoA C-acetyltransferase: JNX00_02810, JNX00_07775, JNX00_12565, JNX00_12765, JNX00_13420, JNX00_14880, JNX00_20370, JNX00_20620, JNX00_20680; acetyl-CoA acyltransferase: JNX00_12565, JNX00_17950.

Reaction sequence 10 (genes listed for only part of it):
(1) beta-D-Glucose 6-phosphate <=> D-Glucono-1,5-lactone 6-phosphate. Reaction R02736 (zwf), as in step 1 of reaction sequence 3. Alternatively: beta-D-Glucose 6-phosphate + NAD+ <=> D-Glucono-1,5-lactone 6-phosphate + NADH + H+ (R10907, EC 1.1.1.363). Catalysed by glucose-6-phosphate 1-dehydrogenase: zwf.
(2) D-Glucono-1,5-lactone 6-phosphate <=> 6-Phospho-D-gluconate. Reaction R02035 (pgl), as in step 2 of reaction sequence 3.
(3) 6-Phospho-D-gluconate <=> D-Ribulose 5-phosphate. Reaction R01528 or R10221. No gene is listed for this step.
(4) D-Ribulose 5-phosphate <=> D-Xylulose 5-phosphate. Reaction R01529 (rpe), as in step 4 of reaction sequence 1.
(5) From the product of step 3: D-Ribulose 5-phosphate <=> D-Ribose 5-phosphate. Reaction R01056 (rpiA), as in step 5 of reaction sequence 1.
(6) D-Ribose 5-phosphate + D-Xylulose 5-phosphate <=> Sedoheptulose 7-phosphate + D-Glyceraldehyde 3-phosphate. Reaction R01641 (tkt), as in step 3 of reaction sequence 1.
(7) Sedoheptulose 7-phosphate + D-Glyceraldehyde 3-phosphate <=> D-Erythrose 4-phosphate + D-Fructose 6-phosphate. Reaction R08575 (tal), as in step 2 of reaction sequence 1.
(8) D-Erythrose 4-phosphate + D-Xylulose 5-phosphate <=> D-Fructose 6-phosphate + D-Glyceraldehyde 3-phosphate. Reaction R01067 (tkt), as in step 1 of reaction sequence 1.
(9) D-Fructose 6-phosphate <=> alpha-D-Glucose 6-phosphate. alpha-D-Glucose 6-phosphate <=> D-Fructose 6-phosphate (R13199, EC 5.3.1.9). Catalysed by glucose-6-phosphate isomerase: pgi (JNX00_07350).
(10) alpha-D-Glucose 6-phosphate <=> beta-D-Glucose 6-phosphate (R02739, EC 5.1.3.15, 5.3.1.9). Catalysed by glucose-6-phosphate 1-epimerase: JNX00_04495; glucose-6-phosphate isomerase: pgi.

Reaction sequence 11 (genes listed for only part of it):
(1) Acetyl-CoA <=> Pyruvate. Reaction R01196 or R10866. No gene is listed for this step.
(2) Pyruvate <=> Phosphoenolpyruvate. Reaction R00199 (ppsA), as in step 2 of reaction sequence 9.
(3) Phosphoenolpyruvate <=> Oxaloacetate. Reaction R00345 (JNX00_05605), as in step 1 of reaction sequence 6.
(4) Oxaloacetate <=> (S)-Malate. Reaction R00342 (JNX00_15760), as in step 2 of reaction sequence 6.
(5) (S)-Malate <=> Fumarate. Reaction R01082 (JNX00_12710, JNX00_09150), as in step 5 of reaction sequence 9.
(6) Fumarate <=> Succinate. Reaction R02164 (JNX00_15780, JNX00_15785, sdhC, sdhD), as in step 6 of reaction sequence 9.
(7) Succinate <=> Succinyl-CoA. Reaction R00405 (sucD, sucC), as in step 7 of reaction sequence 9.
(8) Succinyl-CoA <=> 2-Oxoglutarate. Reaction R01197. No gene is listed for this step.
(9) 2-Oxoglutarate <=> Isocitrate. Isocitrate + NADP+ <=> 2-Oxoglutarate + CO2 + NADPH + H+ (R00267, EC 1.1.1.42). Catalysed by isocitrate dehydrogenase: icd (JNX00_13145), JNX00_13155.
(10) Isocitrate <=> cis-Aconitate. Isocitrate <=> cis-Aconitate + H2O (R01900, EC 4.2.1.3). Catalysed by aconitate hydratase 2 / 2-methylisocitrate dehydratase: acnB (JNX00_15745); aconitate hydratase A / 2-methylisocitrate dehydratase: acnA (JNX00_15715).
(11) cis-Aconitate <=> Citrate. Citrate <=> cis-Aconitate + H2O (R01325, EC 4.2.1.3). Catalysed by aconitate hydratase 2 / 2-methylisocitrate dehydratase: acnB; aconitate hydratase A / 2-methylisocitrate dehydratase: acnA.
(12) Citrate <=> (3S)-Citryl-CoA. Reaction R01322. No gene is listed for this step.
(13) (3S)-Citryl-CoA <=> Oxaloacetate + Acetyl-CoA. Reaction R00354. No gene is listed for this step.

Reaction sequence 12 (genes listed for only part of it):
(1) L-Lysine <=> 5-Aminopentanamide. L-Lysine + Oxygen <=> 5-Aminopentanamide + CO2 + H2O (R00449, EC 1.13.12.2). Catalysed by lysine 2-monooxygenase: JNX00_01725.
(2) 5-Aminopentanamide <=> 5-Aminopentanoate. 5-Aminopentanamide + H2O <=> 5-Aminopentanoate + Ammonia (R02273, EC 3.5.1.30). Catalysed by 5-aminopentanamidase: JNX00_01720.
(3) 5-Aminopentanoate <=> 5-Oxopentanoate. Reaction R02274. No gene is listed for this step.
(4) 5-Oxopentanoate <=> Glutarate. 5-Oxopentanoate + NAD+ + H2O <=> Glutarate + NADH + H+ (R02401, EC 1.2.1.20). Catalysed by succinate-semialdehyde dehydrogenase / glutarate-semialdehyde dehydrogenase: JNX00_00455, JNX00_08665, JNX00_19850, JNX00_20200.
(5) Glutarate + 2-Oxoglutarate <=> (S)-2-Hydroxyglutarate + Succinate. Reaction R12216. No gene is listed for this step.
(6) (S)-2-Hydroxyglutarate <=> 2-Oxoglutarate. Reaction R12217. No gene is listed for this step.
(7) From the product of step 4: Glutarate <=> Glutaryl-CoA. Glutarate + Succinyl-CoA <=> Glutaryl-CoA + Succinate (R13035, EC 2.8.3.-). Catalysed by glutaryl-CoA transferase: JNX00_20945.
(8) Glutaryl-CoA <=> Crotonoyl-CoA. Glutaryl-CoA + Electron-transferring flavoprotein <=> Crotonoyl-CoA + Reduced electron-transferring flavoprotein + CO2 (R02488, EC 1.3.8.6). Catalysed by glutaryl-CoA dehydrogenase: JNX00_06380.
(9) Crotonoyl-CoA <=> (S)-3-Hydroxybutanoyl-CoA. Reaction R03026 (JNX00_17030, JNX00_17780, JNX00_13425), as in step 12 of reaction sequence 9.
(10) (S)-3-Hydroxybutanoyl-CoA <=> Acetoacetyl-CoA. Reaction R01975 (JNX00_13425, JNX00_12570, JNX00_17955), as in step 13 of reaction sequence 9.
(11) Acetoacetyl-CoA <=> Acetyl-CoA. Reaction R00238 (JNX00_02810, JNX00_07775, JNX00_12565, JNX00_12765, JNX00_13420, JNX00_14880, JNX00_20370, JNX00_20620, JNX00_20680, JNX00_17950), as in step 14 of reaction sequence 9.

Reaction sequence 13 (genes listed for only part of it):
(1) Phenylacetic acid <=> Phenylacetyl-CoA. ATP + Phenylacetic acid + CoA <=> AMP + Diphosphate + Phenylacetyl-CoA (R02539, EC 6.2.1.30). Catalysed by phenylacetate-CoA ligase: paaF (JNX00_17015).
(2) Phenylacetyl-CoA <=> 2-(1,2-Epoxy-1,2-dihydrophenyl)acetyl-CoA. Phenylacetyl-CoA + Oxygen + NADPH + H+ <=> 2-(1,2-Epoxy-1,2-dihydrophenyl)acetyl-CoA + H2O + NADP+ (R09838, EC 1.14.13.149). Catalysed by ring-1,2-phenylacetyl-CoA epoxidase subunit PaaA: paaA (JNX00_03075); ring-1,2-phenylacetyl-CoA epoxidase subunit PaaB: paaB (JNX00_03070); ring-1,2-phenylacetyl-CoA epoxidase subunit PaaC: paaC (JNX00_03065); ring-1,2-phenylacetyl-CoA epoxidase subunit PaaD: paaJ (JNX00_03060); ring-1,2-phenylacetyl-CoA epoxidase subunit PaaE: JNX00_03055.
(3) 2-(1,2-Epoxy-1,2-dihydrophenyl)acetyl-CoA <=> 2-Oxepin-2(3H)-ylideneacetyl-CoA (R09837, EC 5.3.3.18). Catalysed by 2-(1,2-epoxy-1,2-dihydrophenyl)acetyl-CoA isomerase: JNX00_17025, JNX00_20580.
(4) 2-Oxepin-2(3H)-ylideneacetyl-CoA <=> 3-Oxo-5,6-dehydrosuberyl-CoA semialdehyde. Reaction R09836. No gene is listed for this step.
(5) 3-Oxo-5,6-dehydrosuberyl-CoA semialdehyde <=> 3-Oxo-5,6-dehydrosuberyl-CoA. Reaction R09820. No gene is listed for this step.
(6) 3-Oxo-5,6-dehydrosuberyl-CoA <=> 5-Carboxy-2-pentenoyl-CoA. 3-Oxo-5,6-dehydrosuberyl-CoA + CoA <=> 5-Carboxy-2-pentenoyl-CoA + Acetyl-CoA (R09839, EC 2.3.1.223). Catalysed by 2-(1,2-epoxy-1,2-dihydrophenyl)acetyl-CoA isomerase: JNX00_17025, JNX00_20580.
(7) 5-Carboxy-2-pentenoyl-CoA <=> (3S)-3-Hydroxyadipyl-CoA. 5-Carboxy-2-pentenoyl-CoA + H2O <=> (3S)-3-Hydroxyadipyl-CoA (R06942, EC 4.2.1.17). Catalysed by enoyl-CoA hydratase: JNX00_17030, JNX00_17780; 3-hydroxyacyl-CoA dehydrogenase / enoyl-CoA hydratase / 3-hydroxybutyryl-CoA epimerase: JNX00_13425.
(8) (3S)-3-Hydroxyadipyl-CoA <=> 3-Oxoadipyl-CoA. (3S)-3-Hydroxyadipyl-CoA + NAD+ <=> 3-Oxoadipyl-CoA + NADH + H+ (R06941, EC 1.1.1.157, 1.1.1.35). Catalysed by 3-hydroxybutyryl-CoA dehydrogenase: JNX00_13230, JNX00_18135; 3-hydroxyacyl-CoA dehydrogenase / enoyl-CoA hydratase / 3-hydroxybutyryl-CoA epimerase: JNX00_13425.
(9) 3-Oxoadipyl-CoA <=> Succinyl-CoA. Succinyl-CoA + Acetyl-CoA <=> CoA + 3-Oxoadipyl-CoA (R00829, EC 2.3.1.16, 2.3.1.174). Catalysed by acetyl-CoA acyltransferase: JNX00_12565, JNX00_17950; 3-oxoadipyl-CoA thiolase: pcaF (JNX00_09155), pcaF (JNX00_17790).

Reaction sequence 14 (genes listed for only part of it):
(1) Glycine <=> L-Serine. 5,10-Methylenetetrahydrofolate + Glycine + H2O <=> Tetrahydrofolate + L-Serine (R00945, EC 2.1.2.1). Catalysed by glycine hydroxymethyltransferase: JNX00_08875.
(2) L-Serine <=> Hydroxypyruvate. Reaction R00588. No gene is listed for this step.
(3) Hydroxypyruvate <=> D-Glycerate. D-Glycerate + NAD+ <=> Hydroxypyruvate + NADH + H+ (R01388, EC 1.1.1.81). Catalysed by glyoxylate/hydroxypyruvate/2-ketogluconate reductase: JNX00_09990; glyoxylate/hydroxypyruvate reductase: JNX00_02915.
(4) D-Glycerate <=> 2-Phospho-D-glycerate. D-Glycerate + ATP <=> 2-Phospho-D-glycerate + ADP (R08572, EC 2.7.1.165). Catalysed by glycerate 2-kinase: JNX00_05705.
(5) 2-Phospho-D-glycerate <=> Phosphoenolpyruvate. 2-Phospho-D-glycerate <=> Phosphoenolpyruvate + H2O (R00658, EC 4.2.1.11). Catalysed by enolase 1/2/3: eno (JNX00_14340).
(6) Phosphoenolpyruvate <=> Oxaloacetate. Reaction R00345 (JNX00_05605), as in step 1 of reaction sequence 6.
(7) Oxaloacetate <=> (S)-Malate. Reaction R00342 (JNX00_15760), as in step 2 of reaction sequence 6.
(8) (S)-Malate <=> L-Malyl-CoA. Reaction R01256. No gene is listed for this step.
(9) L-Malyl-CoA <=> Glyoxylate. Reaction R00473. No gene is listed for this step.
(10) Glyoxylate <=> Glycine. Reaction R00588. No gene is listed for this step.

Reaction sequence 15 (genes listed for only part of it):
(1) Sulfate <=> Adenylyl sulfate. ATP + Sulfate <=> Diphosphate + Adenylyl sulfate (R00529, EC 2.7.7.4). Catalysed by sulfate adenylyltransferase subunit 1: JNX00_14525; sulfate adenylyltransferase subunit 2: cysD (JNX00_14520).
(2) Adenylyl sulfate <=> 3'-Phosphoadenylyl sulfate. Reaction R00509. No gene is listed for this step.
(3) 3'-Phosphoadenylyl sulfate <=> Sulfite. Thioredoxin + 3'-Phosphoadenylyl sulfate <=> Thioredoxin disulfide + Sulfite + Adenosine 3',5'-bisphosphate (R02021, EC 1.8.4.8). Catalysed by phosphoadenosine phosphosulfate reductase: JNX00_14515.
(4) Sulfite <=> Hydrogen sulfide. Hydrogen sulfide + 3 NADP+ + 3 H2O <=> Sulfite + 3 NADPH + 3 H+ (R00858, EC 1.8.1.2). Catalysed by sulfite reductase (NADPH) flavoprotein alpha-component: JNX00_07260, JNX00_09835; sulfite reductase (NADPH) hemoprotein beta-component: JNX00_14505.

Reaction sequence 16 (genes listed for only part of it):
(1) S,S-Dimethyl-beta-propiothetin <=> 3-(Methylthio)propanoate. Reaction R10333. No gene is listed for this step.
(2) 3-(Methylthio)propanoate <=> 3-(Methylthio)propanoyl-CoA. ATP + 3-(Methylthio)propanoate + CoA <=> AMP + Diphosphate + 3-(Methylthio)propanoyl-CoA (R10820, EC 6.2.1.44). Catalysed by 3-(methylthio)propionyl---CoA ligase: JNX00_10700, JNX00_11880, JNX00_12610.
(3) 3-(Methylthio)propanoyl-CoA <=> 3-(Methylthio)acryloyl-CoA. 3-(Methylthio)propanoyl-CoA + Acceptor <=> 3-(Methylthio)acryloyl-CoA + Reduced acceptor (R11130, EC 1.3.99.41). Catalysed by 3-(methylsulfanyl)propanoyl-CoA dehydrogenase: JNX00_07180, JNX00_17965.
(4) 3-(Methylthio)acryloyl-CoA <=> Methanethiol + Acetaldehyde. 3-(Methylthio)acryloyl-CoA + 2 H2O <=> Acetaldehyde + Methanethiol + CoA + CO2 (R10936, EC 4.2.1.155). Catalysed by (methylthio)acryloyl-CoA hydratase: JNX00_10535.

Further reactions:
  Acetyl-CoA <=> Malonyl-CoA. ATP + Acetyl-CoA + HCO3- <=> ADP + Orthophosphate + Malonyl-CoA (R00742, EC 6.4.1.2). Catalysed by acetyl-CoA carboxylase, biotin carboxylase subunit: accC (JNX00_05350); acetyl-CoA carboxylase carboxyl transferase subunit alpha: JNX00_08930; acetyl-CoA carboxylase carboxyl transferase subunit beta: JNX00_15850; acetyl-CoA carboxylase biotin carboxyl carrier protein: JNX00_05345.
  3-Hydroxypropionyl-CoA <=> Propenoyl-CoA. 3-Hydroxypropionyl-CoA <=> Propenoyl-CoA + H2O (R03045, EC 4.2.1.17). Catalysed by enoyl-CoA hydratase: JNX00_17030, JNX00_17780; 3-hydroxyacyl-CoA dehydrogenase / enoyl-CoA hydratase / 3-hydroxybutyryl-CoA epimerase: JNX00_13425.
  Propenoyl-CoA <=> Propanoyl-CoA. Propanoyl-CoA + NADP+ <=> Propenoyl-CoA + NADPH + H+ (R00919, EC 1.3.1.-). Catalysed by acrylyl-CoA reductase (NADPH): JNX00_19360.
  Propanoyl-CoA <=> (S)-Methylmalonyl-CoA. ATP + Propanoyl-CoA + HCO3- <=> ADP + Orthophosphate + (S)-Methylmalonyl-CoA (R01859, EC 6.4.1.3). Catalysed by propionyl-CoA carboxylase alpha subunit: JNX00_11550; propionyl-CoA carboxylase beta subunit: JNX00_11545.
  (R)-Methylmalonyl-CoA <=> Succinyl-CoA (R00833, EC 5.4.99.2). Catalysed by methylmalonyl-CoA mutase: scpA (JNX00_11535).
  3-Methylfumaryl-CoA <=> (3S)-Citramalyl-CoA. 3-Methylfumaryl-CoA + H2O <=> (3S)-Citramalyl-CoA (R09282, EC 4.2.1.153). Catalysed by 3-methylfumaryl-CoA hydratase: JNX00_12245.
  2-Hydroxy-2,4-pentadienoate <=> 4-Hydroxy-2-oxopentanoate. 2-Hydroxy-2,4-pentadienoate + H2O <=> 4-Hydroxy-2-oxopentanoate (R02601, EC 4.2.1.80). Catalysed by 2-keto-4-pentenoate hydratase: JNX00_05685.
  Acetoacetyl-CoA <=> (R)-3-Hydroxybutanoyl-CoA. (R)-3-Hydroxybutanoyl-CoA + NADP+ <=> Acetoacetyl-CoA + NADPH + H+ (R01977, EC 1.1.1.36). Catalysed by acetoacetyl-CoA reductase: phbB (JNX00_14875).
  Oxaloacetate + Acetyl-CoA <=> Citrate. Citrate + CoA <=> Acetyl-CoA + H2O + Oxaloacetate (R00351, EC 2.3.3.1). Catalysed by citrate synthase: JNX00_15795.
  Isocitrate <=> Oxalosuccinate. Isocitrate + NADP+ <=> Oxalosuccinate + NADPH + H+ (R01899, EC 1.1.1.42). Catalysed by isocitrate dehydrogenase: icd, JNX00_13155.
  Oxalosuccinate <=> 2-Oxoglutarate. Oxalosuccinate <=> 2-Oxoglutarate + CO2 (R00268, EC 1.1.1.42). Catalysed by isocitrate dehydrogenase: icd, JNX00_13155.
  2-Oxoglutarate <=> L-Glutamate. L-Glutamate + NADP+ + H2O <=> 2-Oxoglutarate + Ammonia + NADPH + H+ (R00248, EC 1.4.1.13, 1.4.1.3, 1.4.1.4). Catalysed by glutamate dehydrogenase (NAD(P)+): JNX00_15080; glutamate dehydrogenase (NADP+): gdhA (JNX00_02545); glutamate synthase (NADPH) large chain: JNX00_04825; glutamate synthase (NADPH) small chain: JNX00_04830.
  D-Lysine <=> 6-Amino-2-oxohexanoate (R13034). Catalysed by D-lysine oxidase: JNX00_11155.
  Delta1-Piperideine-2-carboxylate <=> L-Pipecolate. L-Pipecolate + NADP+ <=> Delta1-Piperideine-2-carboxylate + NADPH + H+ (R02203, EC 1.5.1.1). Catalysed by 1-piperideine-2-carboxylate/1-pyrroline-2-carboxylate reductase [NAD(P)H]: JNX00_20310.
  L-Pipecolate <=> (S)-2,3,4,5-Tetrahydropyridine-2-carboxylate. (S)-2,3,4,5-Tetrahydropyridine-2-carboxylate <=> L-Pipecolate (R08414). Catalysed by L-pipecolate oxidase: JNX00_06585.
  trans-Cinnamate <=> cis-3-(3-Carboxyethenyl)-3,5-cyclohexadiene-1,2-diol. trans-Cinnamate + Oxygen + NADH + H+ <=> cis-3-(3-Carboxyethenyl)-3,5-cyclohexadiene-1,2-diol + NAD+ (R06783, EC 1.14.12.19). Catalysed by 3-phenylpropionate/trans-cinnamate dioxygenase ferredoxin reductase component: JNX00_20900.
  trans-3-Hydroxycinnamate <=> trans-2,3-Dihydroxycinnamate. trans-3-Hydroxycinnamate + Oxygen + NADH + H+ <=> trans-2,3-Dihydroxycinnamate + H2O + NAD+ (R06787, EC 1.14.13.127). Catalysed by 3-(3-hydroxy-phenyl)propionate hydroxylase: JNX00_13370, JNX00_16605.
  p-Tolualdehyde <=> Toluate. p-Tolualdehyde + NADP+ + H2O <=> Toluate + NADPH + H+ (R05289, EC 1.2.1.28). Catalysed by benzaldehyde dehydrogenase (NAD): JNX00_21465.
  2-Methylbenzaldehyde <=> o-Toluate. 2-Methylbenzaldehyde + NADP+ + H2O <=> o-Toluate + NADPH + H+ (R05663, EC 1.2.1.28). Catalysed by benzaldehyde dehydrogenase (NAD): JNX00_21465.
  3-Methylbenzaldehyde <=> m-Methylbenzoate. 3-Methylbenzaldehyde + NADP+ + H2O <=> m-Methylbenzoate + NADPH + H+ (R05664, EC 1.2.1.28). Catalysed by benzaldehyde dehydrogenase (NAD): JNX00_21465.
  Benzoate <=> (1R,6S)-1,6-Dihydroxycyclohexa-2,4-diene-1-carboxylate. Benzoate + NADH + H+ + Oxygen <=> (1R,6S)-1,6-Dihydroxycyclohexa-2,4-diene-1-carboxylate + NAD+ (R05621, EC 1.14.12.10). Catalysed by benzoate/toluate 1,2-dioxygenase subunit alpha: JNX00_11250; benzoate/toluate 1,2-dioxygenase subunit beta: JNX00_11255.
  Toluate <=> cis-1,2-Dihydroxy-4-methylcyclohexa-3,5-diene-1-carboxylate. Toluate + Oxygen + NADH + H+ <=> cis-1,2-Dihydroxy-4-methylcyclohexa-3,5-diene-1-carboxylate + NAD+ (R05290, EC 1.14.12.-). Catalysed by benzoate/toluate 1,2-dioxygenase subunit alpha: JNX00_11250; benzoate/toluate 1,2-dioxygenase subunit beta: JNX00_11255.
  o-Toluate <=> 1,2-Dihydroxy-6-methylcyclohexa-3,5-dienecarboxylate. o-Toluate + Oxygen + NADH + H+ <=> 1,2-Dihydroxy-6-methylcyclohexa-3,5-dienecarboxylate + NAD+ (R05428, EC 1.14.12.-). Catalysed by benzoate/toluate 1,2-dioxygenase subunit alpha: JNX00_11250; benzoate/toluate 1,2-dioxygenase subunit beta: JNX00_11255.
  m-Methylbenzoate <=> 1,6-Dihydroxy-5-methylcyclohexa-2,4-dienecarboxylate. m-Methylbenzoate + NADH + Oxygen + H+ <=> 1,6-Dihydroxy-5-methylcyclohexa-2,4-dienecarboxylate + NAD+ (R05665, EC 1.14.12.-). Catalysed by benzoate/toluate 1,2-dioxygenase subunit alpha: JNX00_11250; benzoate/toluate 1,2-dioxygenase subunit beta: JNX00_11255.
  Acetate <=> Acetyl-CoA. ATP + Acetate + CoA <=> AMP + Diphosphate + Acetyl-CoA (R00235, EC 6.2.1.1). Catalysed by acetyl-CoA synthetase: JNX00_06130, acs (JNX00_11700).

The pathway described above: Microbial metabolism in diverse environments - Hydrogenophaga sp. YM1
KEGG pathway hyy01120
Class: Pathway map
